# Sphingolipid metabolism - Rhodococcus erythropolis PR4
KEGG pathway rer00600
Organism: Rhodococcus erythropolis PR4 (Prokaryotes > Bacteria > Actinomycetota > Rhodococcus)
Genes are placed on KEGG's reference pathway by orthology. The organism may not use every step.
Class: Metabolism > Lipid metabolism

[Reactions]
* N-Acylsphingosine => Sphingosine. N-Acylsphingosine + H2O <=> Fatty acid + Sphingosine (R01494, EC 3.5.1.23). Catalysed by neutral ceramidase: RER_07640.
* Sphingosine 1-phosphate => Ethanolamine phosphate. Sphingosine 1-phosphate <=> Ethanolamine phosphate + Hexadecenal (R06516, EC 4.1.2.27). Catalysed by sphinganine-1-phosphate aldolase: RER_34650, RER_58030.
* Dihydroceramide => Sphinganine. Dihydroceramide + H2O <=> Fatty acid + Sphinganine (R06518, EC 3.5.1.23). Catalysed by neutral ceramidase: RER_07640.
* Sphinganine 1-phosphate => Ethanolamine phosphate. Sphinganine 1-phosphate <=> Ethanolamine phosphate + Hexadecanal (R02464, EC 4.1.2.27). Catalysed by sphinganine-1-phosphate aldolase: RER_34650, RER_58030.
* Phytoceramide => Phytosphingosine. Phytoceramide + H2O <=> Fatty acid + Phytosphingosine (R06528, EC 3.5.1.23). Catalysed by neutral ceramidase: RER_07640.
